Purine Utilization|Hydantoin metabolism in an organism or community that the file does not name
Subsystem of TBepi4208Balanced (celawson87/reverseEcology), a genome-scale metabolic model of an organism or community that the file does not name. It holds 3 reactions and 1 gene.

1. Thiamine transport in via proton symport (rxn09657)
   H+ [extracellular] + Thiamin [extracellular] <-> H+ [cytoplasm] + Thiamin [cytoplasm]
   Genes: kb|g.236069.CDS.792

2. Uracil ion-coupled transport (rxn05197), EC 2.A.40.-.-
   H+ [extracellular] + Uracil [extracellular] <-> H+ [cytoplasm] + Uracil [cytoplasm]
   Genes: kb|g.236069.CDS.792

3. allantoin transport in via proton symport (rxn05682)
   H+ [extracellular] + Allantoin [extracellular] <-> H+ [cytoplasm] + Allantoin [cytoplasm]
   Genes: kb|g.236069.CDS.792